AGORA2 Stenotrophomonas maltophilia K279a: Galactose metabolism
Organism: Stenotrophomonas maltophilia K279a
7 reactions and 9 genes.

- 2-Dehydro-3-deoxy-D-galactonate 6-phosphate <=> Glyceraldehyde 3-phosphate + Pyruvate in the cytosol. 2-dehydro-3-deoxy-6-phosphogalactonate aldolase (EC 4.1.2.21), encoded by folB [WP_005407807.1] or K7574_RS17570 [WP_005411024.1] or SMLT_RS02160. MetaNetX MNXR55208.
- Water + Lactose => D-Galactose + D-glucose in the cytosol. b-galactosidase (EC 3.2.1.23), no gene assigned. MetaNetX MNXR93705.
- ATP + D-Galactose => ADP + D-galactopyranose 1-phosphate + proton in the cytosol. Galactokinase (EC 2.7.1.6), no gene assigned. MetaNetX MNXR32659.
- D-galactopyranose 1-phosphate + UDPglucose <=> D-Glucose 1-phosphate + UDP-D-galactose(2-) in the cytosol. UDPglucose-Hexose-1-Phosphate Uridylyltransferase (EC 2.7.7.12), no gene assigned. KEGG R00955; MetaNetX MNXR105090.
- D-Glucose 1-phosphate + proton + UTP <=> Diphosphate + UDPglucose in the cytosol. UTP-Glucose-1-Phosphate Uridylyltransferase (EC 2.7.7.9), encoded by SMLT_RS09885 or galU [WP_005409291.1]. MetaNetX MNXR69105.
- UDPglucose <=> UDP-D-galactose(2-) in the cytosol. UDPglucose 4-Epimerase (EC 5.1.3.2), encoded by SMLT_RS19700 or WP_005414561.1 or SMLT_RS16245. KEGG R00291; MetaNetX MNXR105057.
- 1,4-Lactone + Water <=> 4-Hydroxyacid + proton in the cytosol. 1,4-Lactone hydroxyacylhydrolase, encoded by arfB [WP_005407644.1].

Genes: folB, K7574_RS17570, SMLT_RS02160, SMLT_RS09885, galU, arfB, SMLT_RS19700, WP_005414561.1, SMLT_RS16245